One subsystem of AGORA2 Vibrio mimicus CAIM 602, a genome-scale metabolic model of Vibrio mimicus CAIM 602, version 2.01: 30 reactions and 26 genes.

- D-Arabinose 5-phosphate + Water + Phosphoenolpyruvate <=> 3-Deoxy-D-manno-octulosonate 8-phosphate + hydrogenphosphate in the cytosol. 3-deoxy-D-manno-octulosonic-acid 8-phosphate synthease, reversible (EC 2.5.1.55), encoded by D908_RS02110.
- Water + 3-Deoxy-D-manno-octulosonate 8-phosphate => 3-Deoxy-D-manno-2-octulosonate + hydrogenphosphate in the cytosol. 3-deoxy-manno-octulosonate-8-phosphatase (EC 3.1.3.45), encoded by kdsC or D908_RS14160.
- CTP + 3-Deoxy-D-manno-2-octulosonate => CMP-3-deoxy-D-manno-octulosonate + Diphosphate in the cytosol. 3-deoxy-manno-octulosonate cytidylyltransferase (EC 2.7.7.38), encoded by (D908_RS13465 or kdsB) or (DYA86_RS05960 or D908_RS17215 or D908_RS13065).
- CMP-3-deoxy-D-manno-octulosonate + KDO-lipid IV(A) <=> CMP + proton + KDO(2)-lipid IV(A) in the cytosol. 3-deoxy-D-manno-octulosonic acid transferase (EC 2.4.99.13), no gene assigned.
- Dodecanoyl-ACP (n-C12:0ACP) + KDO(2)-lipid IV(A) => acyl carrier protein + KDO(2)-lipid IV(A) with laurate in the cytosol. Endotoxin Synthesis (lauroyl transferase) (EC 2.3.1.-), encoded by D908_RS08315 or lpxL or D908_RS08310.
- KDO(2)-lipid IV(A) with laurate + Myristoyl-ACP (n-C14:0ACP) => acyl carrier protein + KDO(2)-lipid (A) in the cytosol. Endotoxin Synthesis (myristoyl transferase) (EC 2.3.1.-), encoded by lpxN.
- ADP-L-glycero-D-manno-heptose + KDO(2)-lipid (A) => ADP + proton + heptosyl-kdo2-lipidA in the cytosol. heptosyltransferase I (LPS core synthesis) (EC 2.4.1.-), encoded by D908_RS08365.
- ADP-L-glycero-D-manno-heptose + heptosyl-kdo2-lipidA => ADP + proton + heptosyl-heptosyl-kdo2-lipidA in the cytosol. heptosyltransferase II (LPS core synthesis) (EC 2.4.1.-), encoded by D908_RS08355 or D908_RS08410.
- ATP + heptosyl-heptosyl-kdo2-lipidA => ADP + proton + phospho-heptosyl-heptosyl-kdo2-lipidA in the cytosol. LPS heptose kinase I (LPS core synthesis) (EC 2.7.1.166), no gene assigned.
- ADP-L-glycero-D-manno-heptose + phospho-heptosyl-heptosyl-kdo2-lipidA => ADP + proton + heptosyl-phospho-heptosyl-heptosyl-kdo2-lipidA in the cytosol. heptosyltransferase III (LPS core synthesis) (EC 2.4.1.-), no gene assigned.
- ATP + heptosyl-phospho-heptosyl-heptosyl-kdo2-lipidA => ADP + proton + phospho-heptosyl-phospho-heptosyl-heptosyl-kdo2-lipidA in the cytosol. LPS heptose kinase II (LPS core synthesis) (EC 2.7.1.167), no gene assigned.
- CMP-3-deoxy-D-manno-octulosonate + phospho-heptosyl-phospho-heptosyl-heptosyl-kdo2-lipidA => CMP + proton + kdo-phospho-heptosyl-phospho-heptosyl-heptosyl-kdo2-lipidA in the cytosol. 3-deoxy-D-manno-octulosonic acid transferase III (LPS core biosynthesis) (EC 2.4.99.12), no gene assigned.
- dTDP-L-rhamnose + kdo-phospho-heptosyl-phospho-heptosyl-heptosyl-kdo2-lipidA => dTDP + proton + inner core oligosaccharide lipid A (E coli) in the cytosol. rhamnosyltransferase I (LPS core biosynthesis) (EC 2.4.1.-), no gene assigned.
- inner core oligosaccharide lipid A (E coli) + UDPglucose => glucosyl-inner core oligosaccharide lipid A + proton + UDP in the cytosol. glucosyltransferase I (LPS core synthesis) (EC 2.4.1.-), no gene assigned.
- glucosyl-inner core oligosaccharide lipid A + UDPglucose => galactosyl-glucosyl-inner core oligosaccharide lipid A + proton + UDP in the cytosol. galactosyltransferase I (LPS core synthesis) (EC 2.4.1.-), no gene assigned.
- galactosyl-glucosyl-inner core oligosaccharide lipid A + UDPglucose => glucosyl-galactosyl-glucosyl-inner core oligosaccharide lipid A + proton + UDP in the cytosol. glucosyltransferase II (LPS core synthesis) (EC 2.4.1.-), no gene assigned.
- glucosyl-galactosyl-glucosyl-inner core oligosaccharide lipid A + UDPglucose => glucosyl-glucosyl-galactosyl-glucosyl-inner core oligosaccharide lipid A + proton + UDP in the cytosol. glucosyltransferase III (LPS core synthesis) (EC 2.4.1.-), no gene assigned.
- ADP-L-glycero-D-manno-heptose + glucosyl-glucosyl-galactosyl-glucosyl-inner core oligosaccharide lipid A => ADP + core oligosaccharide lipid A + proton in the cytosol. heptosyltransferase IV (LPS core synthesis) (EC 2.4.1.56), no gene assigned.
- CMP-3-deoxy-D-manno-octulosonate + 2,3,23-Tetrakis(beta-hydroxymyristoyl)-D-glucosaminyl-1,6-beta-D-glucosamine 1,4-bisphosphate => CMP + proton + KDO-lipid IV(A) in the cytosol. 3-deoxy-D-manno-octulosonic acid transferase (EC 2.4.99.12), no gene assigned.
- Sedoheptulose 7-phosphate <=> D-Glycero-D-manno-heptose 7-phosphate in the cytosol. sedoheptulose 7-phosphate isomerase (reversible) (EC 5.3.1.-), no gene assigned.
- ATP + D-Glycero-D-manno-heptose 7-phosphate => ADP + D-Glycero-D-manno-heptose 1,7-bisphosphate + proton in the cytosol. D-glycero-D-manno-heptose 7-phosphate kinase (EC 2.7.1.167, 2.7.7.70), no gene assigned.
- D-Glycero-D-manno-heptose 1,7-bisphosphate + Water => D-Glycero-D-manno-heptose 1-phosphate + hydrogenphosphate in the cytosol. D-glycero-D-manno-heptose 1,7-bisphosphate phosphatase (EC 3.1.3.82, 3.1.3.83), encoded by D908_RS01635.
- ATP + D-Glycero-D-manno-heptose 1-phosphate + proton => ADP-D-glycero-D-manno-heptose + Diphosphate in the cytosol. D-glycero-D-manno-hepose 1-phosphate adenyltransferase (EC 2.7.1.167, 2.7.7.70), no gene assigned.
- ADP-D-glycero-D-manno-heptose => ADP-L-glycero-D-manno-heptose in the cytosol. ADP-D-glycero-D-manno-heptose epimerase (EC 5.1.3.20), encoded by D908_RS08435.
- dTDP-4-dehydro-6-deoxy-L-mannose(2-) + proton + Nicotinamide adenine dinucleotide phosphate - reduced <=> dTDP-L-rhamnose + Nicotinamide adenine dinucleotide phosphate in the cytosol. dTDP-4-dehydrorhamnose reductase, reversible (EC 1.1.1.133), no gene assigned.
- Water + UDP-3-O-(3-hydroxytetradecanoyl)-N-acetylglucosamine => Acetate + UDP-3-O-(3-hydroxytetradecanoyl)-D-glucosamine in the cytosol. UDP-3-O-acetylglucosamine deacetylase (EC 3.5.1.108), encoded by D908_RS16625 or lpxC.
- (R)-3-Hydroxytetradecanoyl-[acyl-carrier protein] + UDP-3-O-(3-hydroxytetradecanoyl)-D-glucosamine => acyl carrier protein + proton + UDP-2,3-bis(3-hydroxytetradecanoyl)glucosamine in the cytosol. UDP-3-O-(3-hydroxymyristoyl)glucosamine acyltransferase (EC 2.3.1.191), encoded by D908_RS17240.
- 2,3-Bis(3-hydroxytetradecanoyl)-beta-D-glucosaminyl 1-phosphate + UDP-2,3-bis(3-hydroxytetradecanoyl)glucosamine => proton + Lipid A Disaccharide + UDP in the cytosol. Lipid A disaccaride synthase (EC 2.4.1.182), encoded by lpxB or D908_RS17255.
- ATP + Lipid A Disaccharide => ADP + proton + 2,3,23-Tetrakis(beta-hydroxymyristoyl)-D-glucosaminyl-1,6-beta-D-glucosamine 1,4-bisphosphate in the cytosol. Tetraacyldisaccharide 4kinase (EC 2.7.1.130), encoded by lpxK or D908_RS13455.
- Water + UDP-2,3-bis(3-hydroxytetradecanoyl)glucosamine => 2 proton + 2,3-Bis(3-hydroxytetradecanoyl)-beta-D-glucosaminyl 1-phosphate + UMP in the cytosol. UDP-sugar hydrolase (EC 3.6.1.45), encoded by lpxH or D908_RS13600.

Subsystem: Lipopolysaccharide biosynthesis